A KEGG organism pathway
Organism: Methanobacterium sp. MB1 (Prokaryotes > Archaea > Methanobacteriota > Methanobacterium)
Projected from a reference pathway through KEGG orthologs, so not all of it need apply to this organism.

Reactions:
- Nitrogen => Ammonia. 16 ATP + Nitrogen + 8 Reduced ferredoxin + 8 H+ + 16 H2O <=> 16 Orthophosphate + 16 ADP + 8 Oxidized ferredoxin + 2 Ammonia + Hydrogen (R05185, EC 1.18.6.1). Catalysed by nitrogenase molybdenum-iron protein alpha chain: nifD (MBMB1_0127), MBMB1_1161; nitrogenase iron protein NifH: nifH1 (MBMB1_0130), nifH3 (MBMB1_1163); nitrogenase molybdenum-iron protein beta chain: nifK (MBMB1_0126), MBMB1_1162.

The pathway described above: Nitrogen cycle - Methanobacterium sp. MB1
KEGG pathway meth01310
Class: Pathway map

Modules complete in this genome:
- Nitrogen fixation, nitrogen => ammonia (M00175)
